Isoquinoline alkaloid biosynthesis in an organism or community that the file does not name
Subsystem of Bordetella_SEED_model (SystemsBioinformatics/pub-data), a genome-scale metabolic model of an organism or community that the file does not name. It holds 3 reactions and 1 gene.
The model file names no subsystems; reactions are grouped by the subsystem or pathway that their identifiers have in BiGG, VMH, KEGG or MetaCyc, so a group may be only a fragment of its pathway.

1. S Tetrahydrocolumbamine oxigen oxidoreductase (R_rxn02642_c0), EC 1.3.3.8
   H+ + 2 O2 + Isocorypalmine <=> 2 H2O2 + Columbamine  (cytosol_0)
   Genes: BP3442
   Note: PROTEIN_ASSOCIATION:BP3442

2. tetrahydropalmatine oxygen oxidoreductase (R_rxn13952_c0), EC 1.3.3.8
   H+ + 2 O2 + Tetrahydropalmatine <=> 2 H2O2 + Palmatine  (cytosol_0)
   Genes: BP3442
   Note: PROTEIN_ASSOCIATION:BP3442

3. S Tetrahydroberberine oxigen oxidoreductase (R_rxn02067_c0), EC 1.3.3.8
   H+ + 2 O2 + (S)-Canadine <=> 2 H2O2 + Berberine  (cytosol_0)
   Genes: BP3442
   Note: PROTEIN_ASSOCIATION:BP3442